guanosine nucleotides degradation III in Lachnobacterium bovis NK4B19
Subsystem of Lachnobacterium_bovis_NK4B19_[LacbovNK4B19_FD]-draft (thh32/MiMiC2), a genome-scale metabolic model of Lachnobacterium bovis NK4B19. It holds 3 reactions and 1 gene.

reaction | equation | compartment | EC | gene rule | PMID
Deoxyguanosine:orthophosphate ribosyltransferase | Phosphate + Deoxyguanosine ⇌ deoxyribose-1-phosphate + Guanine | cytosol | 2.4.2.2, 2.4.2.4 | scaffold00002_75116_73878 | -
deoxyuridine:orthophosphate 2-deoxy-D-ribosyltransferase | Phosphate + Deoxyuridine ⇌ Uracil + deoxyribose-1-phosphate | cytosol | 2.4.2.2, 2.4.2.4 | scaffold00002_75116_73878 | -
Deoxyinosine:orthophosphate ribosyltransferase | Phosphate + Deoxyinosine ⇌ HYXN + deoxyribose-1-phosphate | cytosol | 2.4.2.2, 2.4.2.4 | scaffold00002_75116_73878 | -